Lactobacillus salivarius strain gul1 (Tjmoutinho/Lactobacillus): Taurine and hypotaurine metabolism
Organism: Ligilactobacillus salivarius
3 reactions and 5 genes.
The model file names no subsystems; reactions are grouped by the subsystem or pathway that their identifiers have in BiGG, VMH, KEGG or MetaCyc, so a group may be only a fragment of its pathway.

1. ATP:acetate phosphotransferase, EC 2.7.2.1, 2.7.2.15
   ATP + Acetate <-> ADP + Acetylphosphate  (cytosol)
   Genes: 1624__SBML_DOT9SBML_DOT__peg_._137 or 1624__SBML_DOT9SBML_DOT__peg_._1854

2. acetyl-CoA:phosphate acetyltransferase, EC 2.3.1.8
   Phosphate + Acetyl-CoA <-> CoA + Acetylphosphate  (cytosol)
   Genes: 1624__SBML_DOT9SBML_DOT__peg_._1892

3. L-arginine:taurine amidinotransferase, EC 2.1.4.1
   L-Arginine + Taurine <-> Ornithine + Taurocyamine  (cytosol)
   Genes: 1624__SBML_DOT9SBML_DOT__peg_._802 or 1624__SBML_DOT9SBML_DOT__peg_._853

Genes: 1624__SBML_DOT9SBML_DOT__peg_._137, 1624__SBML_DOT9SBML_DOT__peg_._1854, 1624__SBML_DOT9SBML_DOT__peg_._802, 1624__SBML_DOT9SBML_DOT__peg_._853, 1624__SBML_DOT9SBML_DOT__peg_._1892